Cardiolipin Biosynthesis CL(22:5(4Z,7Z,10Z,13Z,16Z)/14:0/18:1(9Z)/20:2(11Z,14Z)) (SMP0229607)

Organism: Homo sapiens
Category: Metabolite Pathway / Metabolic

Reactions among these elements
1. Dihydroxyacetone phosphate + NADH => Glycerol 3-phosphate + NAD; catalyst: Glycerol-3-phosphate dehydrogenase [NAD(+)], cytoplasmic (GPD1)
2. Osbondoyl-CoA + Glycerol 3-phosphate => Coenzyme A + LysoPA(22:5(4Z,7Z,10Z,13Z,16Z)/0:0); catalyst: Glycerol-3-phosphate acyltransferase (GPAM)

Proteins
Glycerol-3-phosphate dehydrogenase [NAD(+)], cytoplasmic (GPD1, P21695); 1-Acyl-sn-glycerol-3-phosphate acyltransferase epsilon (AGPAT5, Q9NUQ2); Phosphatidate cytidylyltransferase 2 (CDS2, O95674); CDP-diacylglycerol--glycerol-3-phosphate 3-phosphatidyltransferase, mitochondrial (PGS1, Q32NB8); Phosphatidylglycerophosphatase and protein-tyrosine phosphatase 1 (PTPMT1, Q8WUK0); Cardiolipin synthase (CRLS1, Q9UJA2); Glycerol-3-phosphate acyltransferase

Genes in the diagram
GPAM

Metabolites
Coenzyme A; Cytidine monophosphate; Cytidine triphosphate; Dihydroxyacetone phosphate; Glycerol 3-phosphate; Hydrogen Ion; LysoPA(22:5(4Z,7Z,10Z,13Z,16Z)/0:0); NAD; NADH; Osbondoyl-CoA; PA(22:5(4Z,7Z,10Z,13Z,16Z)/14:0); PG(16:0/16:0); Phosphate; Pyrophosphate; Tetradecanoyl-CoA ; Water

Description
Cardiolipin (CL) is an important component of the inner mitochondrial membrane where it constitutes about 20% of the total lipid composition. It is essential for the optimal function of numerous enzymes that are involved in mitochondrial energy metabolism (Wikipedia). Cardiolipin biosynthesis occurs mainly in the mitochondria, but there also exists an alternative synthesis route for CDP-diacylglycerol that takes place in the endoplasmic reticulum. This second route may supplement this pathway. All membrane-localized enzymes are coloured dark green in the image. First, dihydroxyacetone phosphate (or glycerone phosphate) from glycolysis is used by the cytosolic enzyme glycerol-3-phosphate dehydrogenase [NAD(+)] to synthesize sn-glycerol 3-phosphate. Second, the mitochondrial outer membrane enzyme glycerol-3-phosphate acyltransferase esterifies an acyl-group to the sn-1 position of sn-glycerol 3-phosphate to form 1-acyl-sn-glycerol 3-phosphate (lysophosphatidic acid or LPA). Third, the enzyme 1-acyl-sn-glycerol-3-phosphate acyltransferase converts LPA into phosphatidic acid (PA or 1,2-diacyl-sn-glycerol 3-phosphate) by esterifying an acyl-group to the sn-2 position of the glycerol backbone. PA is then transferred to the inner mitochondrial membrane to continue cardiolipin synthesis. Fourth, magnesium-dependent phosphatidate cytidylyltransferase catalyzes the conversion of PA into CDP-diacylglycerol. Fifth, CDP-diacylglycerol--glycerol-3-phosphate 3-phosphatidyltransferase synthesizes phosphatidylglycerophosphate (PGP). Sixth, phosphatidylglycerophosphatase and protein-tyrosine phosphatase dephosphorylates PGP to form phosphatidylglycerol (PG). Last, cardiolipin synthase catalyzes the synthesis of cardiolipin by transferring a phosphatidyl group from a second CDP-diacylglycerol to PG. It requires a divalent metal cation cofactor.

References
PMID 16678169, PMID 21173190, PMID 22409430, PMID 18238778, PMID 24549054, PMID 7772607, PMID 14702039, PMID 17974005